One subsystem of KBase model GCF_000240075.2, a genome-scale metabolic model of Flavobacterium columnare ATCC 49512: 10 reactions.
The model file names no subsystems; reactions are grouped by the subsystem or pathway that their identifiers have in BiGG, VMH, KEGG or MetaCyc, so a group may be only a fragment of its pathway.

1. LPS heptose kinase I (LPS core synthesis)
   ATP + heptosyl-heptosyl-kdo2-lipidA -> ADP + 4 H+ + phospho-heptosyl-heptosyl-kdo2-lipidA  (cytosol)

2. heptosyltransferase III (LPS core synthesis)
   ADP-L-glycero-D-manno-heptose + phospho-heptosyl-heptosyl-kdo2-lipidA -> ADP + heptosyl-phospho-heptosyl-heptosyl-kdo2-lipidA  (cytosol)

3. LPS heptose kinase II (LPS core synthesis)
   ATP + heptosyl-phospho-heptosyl-heptosyl-kdo2-lipidA -> ADP + H+ + phospho-heptosyl-phospho-heptosyl-heptosyl-kdo2-lipidA  (cytosol)

4. 3-deoxy-D-manno-octulosonic acid transferase III (LPS core biosynthesis)
   CMP-KDO + phospho-heptosyl-phospho-heptosyl-heptosyl-kdo2-lipidA -> CMP + H+ + kdo-phospho-heptosyl-phospho-heptosyl-heptosyl-kdo2-lipidA  (cytosol)

5. rhamnosyltransferase I (LPS core biosynthesis)
   4 H+ + dTDP-rhamnose + kdo-phospho-heptosyl-phospho-heptosyl-heptosyl-kdo2-lipidA -> dTDP + inner core oligosaccharide lipid A  (cytosol)

6. glucosyltransferase I (LPS core synthesis)
   UDP-glucose + inner core oligosaccharide lipid A -> UDP + 4 H+ + glucosyl-inner core oligosaccharide lipid A  (cytosol)

7. galactosyltransferase I (LPS core synthesis)
   UDP-glucose + glucosyl-inner core oligosaccharide lipid A -> UDP + galactosyl-glucosyl-inner core oligosaccharide lipid A  (cytosol)

8. glucosyltransferase II (LPS core synthesis)
   UDP-glucose + galactosyl-glucosyl-inner core oligosaccharide lipid A -> UDP + glucosyl-galactosyl-glucosyl-inner core oligosaccharide lipid A  (cytosol)

9. glucosyltransferase III (LPS core synthesis)
   UDP-glucose + glucosyl-galactosyl-glucosyl-inner core oligosaccharide lipid A -> UDP + glucosyl-glucosyl-galactosyl-glucosyl-inner core oligosaccharide lipid A  (cytosol)

10. heptosyltransferase IV (LPS core synthesis)
   ADP-L-glycero-D-manno-heptose + glucosyl-glucosyl-galactosyl-glucosyl-inner core oligosaccharide lipid A -> ADP + core oligosaccharide lipid A  (cytosol)

Subsystem: Lipopolysaccharide Biosynthesis / Recycling